Starch and sucrose metabolism in Lachnospira eligens ATCC 27750
Subsystem of . (ModelSEED/MicrobiomeNotebooks), a genome-scale metabolic model of Lachnospira eligens ATCC 27750. It holds 9 reactions and 7 genes.
The model file names no subsystems; reactions are grouped by the subsystem or pathway that their identifiers have in BiGG, VMH, KEGG or MetaCyc, so a group may be only a fragment of its pathway.

1. Maltodextrin glucosidase (maltotriose) (rxn05746_c0), EC 2.4.1.8, 3.2.1.20
   H2O + Amylotriose ⇌ D-Glucose + Maltose  (cytosol)
   Genes: OIBLLI_01470

2. Amylomaltase (maltotetraose) (rxn08127_c0), EC 2.4.1.25, 2.4.1.8, 3.2.1.20
   Maltose + Maltotetraose ⇌ D-Glucose + Maltopentaose  (cytosol)
   Genes: OIBLLI_05520

3. Amylomaltase (maltopentaose) (rxn08128_c0), EC 2.4.1.25, 2.4.1.8, 3.2.1.20
   Maltose + Maltopentaose ⇌ D-Glucose + Maltohexaose  (cytosol)
   Genes: OIBLLI_05520

4. Amylomaltase (maltotriose) (rxn08126_c0), EC 2.4.1.25, 2.4.1.8, 3.2.1.20
   Maltose + Amylotriose ⇌ D-Glucose + Maltotetraose  (cytosol)
   Genes: OIBLLI_05520

5. cellobiose:phosphate alpha-D-glucosyltransferase (rxn00698_c0), EC 2.4.1.20
   Phosphate + CELB ⇌ D-Glucose + Glucose-1-phosphate  (cytosol)
   Genes: OIBLLI_13125

6. ATP:alpha-D-glucose-1-phosphate adenylyltransferase (rxn00695_c0), EC 2.7.7.27
   ATP + Glucose-1-phosphate → PPi + ADPglucose  (cytosol)
   Genes: OIBLLI_08045 and OIBLLI_08050

7. CTP:alpha-D-glucose-1-phosphate cytidylyltransferase (rxn00702_c0), EC 2.7.7.33
   CTP + Glucose-1-phosphate → PPi + CDP-glucose  (cytosol)
   Genes: OIBLLI_06770

8. maltose glucohydrolase (rxn00022_c0), EC 3.2.1.20
   H2O + Maltose → 2 D-Glucose  (cytosol)
   Genes: OIBLLI_01470

9. cellobiose glucohydrolase (rxn00222_c0), EC 3.2.1.21, 3.2.1.74
   H2O + CELB → 2 D-Glucose  (cytosol)
   Genes: OIBLLI_02865

Genes: OIBLLI_01470, OIBLLI_05520, OIBLLI_08045, OIBLLI_08050, OIBLLI_06770, OIBLLI_02865, OIBLLI_13125